One subsystem of P3_B4 (Mvgnu/glyclact), a genome-scale metabolic model of an organism or community that the file does not name: 60 reactions and 29 genes.
The model file names no subsystems; reactions are grouped by the subsystem or pathway that their identifiers have in BiGG, VMH, KEGG or MetaCyc, so a group may be only a fragment of its pathway.

- Arsenate + 2 Reduced glutathione + 2 H+ → Arsenite + Oxidized glutathione + H2O in the cytosol. Arsenate reductase (EC 1.20.4.1), encoded by IMMFLOJA_05290.
- Calcium [cytosol] + Sodium [periplasm] ⇌ Calcium [periplasm] + Sodium [cytosol]. Calcium / sodium antiporter (1:1), no gene assigned.
- Cadmium [periplasm] → Cadmium [cytosol]. Cadmium (+2) transport in via permease (no H+), no gene assigned.
- 2 Chloride [cytosol] + H+ [periplasm] → 2 Chloride [periplasm] + H+ [cytosol]. Chloride transport out via proton antiport (2:1) (periplasm), encoded by IMMFLOJA_01938.
- 4 Cu+ + 4 H+ + O2 → 4 Copper + 2 H2O in the periplasm. Cuprous Oxidase (Cu+1) (EC 1.16.3), no gene assigned.
- 2-3-dihydroxybenzoylserine trimer-Fe-III [extracellular space] + H+ [periplasm] → 2-3-dihydroxybenzoylserine trimer-Fe-III [periplasm] + H+ [cytosol]. 23dhbsz3  Fe III import, no gene assigned.
- ATP [cytosol] + 2-3-dihydroxybenzoylserine trimer-Fe-III [periplasm] + H2O [cytosol] → ADP [cytosol] + 2-3-dihydroxybenzoylserine trimer-Fe-III [cytosol] + H+ [cytosol] + Phosphate [cytosol]. 23dhbsz3 Fe III transport via ABC system periplasm, encoded by IMMFLOJA_01867.
- FADH2 + 2 2-3-dihydroxybenzoylserine trimer-Fe-III → 2 2-3-dihydroxybenzoylserine trimer + FAD + 2 Fe2+ + 4 H+ in the cytosol. Fe3dhbzs3 Fe III reduction and offloading, encoded by IMMFLOJA_00019.
- 2-3-dihydroxybenzoylserine trimer + H2O → 2-3-dihydroxybenzoylserine dimer + 2,3-dihydroxybenzoylserine + H+ in the cytosol. 23DHBS polymer hydrolase, encoded by IMMFLOJA_00019.
- 2-3-dihydroxybenzoylserine dimer + H2O → 2 2,3-dihydroxybenzoylserine + H+ in the cytosol. 23DHBS polymer hydrolase, encoded by IMMFLOJA_00019.
- 4 Fe2+ + 4 H+ + O2 → 4 Iron (Fe3+) + 2 H2O in the cytosol. Ferroxidase (EC 1.16.3.1), encoded by IMMFLOJA_05919.
- 2 2-3-dihydroxybenzoylserine trimer-Fe-III + Reduced FMN → 2 2-3-dihydroxybenzoylserine trimer + 2 Fe2+ + FMN C17H19N4O9P + 4 H+ in the cytosol. Fe3dhbzs3 Fe III reduction and offloading, encoded by IMMFLOJA_00019.
- 2 2-3-dihydroxybenzoylserine trimer-Fe-III + Reduced riboflavin → 2 2-3-dihydroxybenzoylserine trimer + 2 Fe2+ + 4 H+ + Riboflavin C17H20N4O6 in the cytosol. Fe3dhbzs3 Fe III reduction and offloading, encoded by IMMFLOJA_00019.
- Enterochelin + H2O → 2-3-dihydroxybenzoylserine trimer in the cytosol. Enterobactin hydrolase, encoded by IMMFLOJA_00019.
- Enterochelin [periplasm] + H2O [cytosol] → 2-3-dihydroxybenzoylserine trimer [periplasm]. Enterobactin hydrolase, encoded by IMMFLOJA_04982.
- Reduced FMN + Isethionic acid + O2 → FMN C17H19N4O9P + Glycolaldehyde + H2O + H+ + Sulfite in the cytosol. FMNH2-dependent monooxygenase (EC 1.14.14.5), encoded by IMMFLOJA_02705.
- Reduced FMN + Methanesulfonate + O2 → Formaldehyde + FMN C17H19N4O9P + H2O + H+ + Sulfite in the cytosol. FMNH2-dependent monooxygenase (methanesulfonate) (EC 1.14.14.34, 1.14.14.5), encoded by IMMFLOJA_02705.
- Ethanesulfonate + Reduced FMN + O2 → Acetaldehyde + FMN C17H19N4O9P + H2O + H+ + Sulfite in the cytosol. FMNH2-dependent monooxygenase (ethanesulfonate), encoded by IMMFLOJA_02705.
- Butanesulfonate + Reduced FMN + O2 → Butanal + FMN C17H19N4O9P + H2O + H+ + Sulfite in the cytosol. FMNH2-dependent monooxygenase (butanesulfonate) (EC 1.14.14.5), encoded by IMMFLOJA_02705.
- Reduced FMN + O2 + Sulfoacetate → FMN C17H19N4O9P + Glyoxylate + H2O + H+ + Sulfite in the cytosol. FMNH2-dependent monooxygenase (sulfoacetate), encoded by IMMFLOJA_02705.
- ATP [cytosol] + Fe2+ [periplasm] + H2O [cytosol] → ADP [cytosol] + Fe2+ [cytosol] + H+ [cytosol] + Phosphate [cytosol]. Iron (II) transport via ABC system (periplasm), encoded by IMMFLOJA_01630 or IMMFLOJA_01774.
- ATP [cytosol] + Fe(III)dicitrate [periplasm] + H2O [cytosol] → ADP [cytosol] + 2 Citrate [cytosol] + Iron (Fe3+) [cytosol] + H+ [cytosol] + Phosphate [cytosol]. Iron transport from ferric-dicitrate via ABC system (periplasm), encoded by IMMFLOJA_01853 or IMMFLOJA_04736.
- 4 Fe2+ + 4 H+ + O2 → 4 Iron (Fe3+) + 2 H2O in the periplasm. Ferroxidase (EC 1.16.3.1), encoded by IMMFLOJA_00689.
- ATP [cytosol] + Iron (Fe3+) [periplasm] + H2O [cytosol] → ADP [cytosol] + Iron (Fe3+) [cytosol] + H+ [cytosol] + Phosphate [cytosol]. Iron (III) transport via ABC system (periplasm to cytoplasm) (EC 3.6.3.30), encoded by IMMFLOJA_00482 or IMMFLOJA_00484.
- ATP [cytosol] + H2O [cytosol] + Manganese [periplasm] → ADP [cytosol] + H+ [cytosol] + Manganese [cytosol] + Phosphate [cytosol]. Manganese Mn2 transport via ABC system periplasm (EC 3.6.3.35), encoded by IMMFLOJA_04564.
- ATP [cytosol] + H2O [cytosol] + Molybdate [periplasm] → ADP [cytosol] + H+ [cytosol] + Molybdate [cytosol] + Phosphate [cytosol]. Molybdate transport via ABC system (periplasm) (EC 3.6.3.29), encoded by IMMFLOJA_05037.
- H+ [periplasm] + Sodium [cytosol] → H+ [cytosol] + Sodium [periplasm]. Sodium transport out via proton antiport (cytoplasm to periplasm), encoded by IMMFLOJA_01078.
- ATP [cytosol] + H2O [cytosol] + Nickel [periplasm] → ADP [cytosol] + H+ [cytosol] + Nickel [cytosol] + Phosphate [cytosol]. Nickel transport via ABC system (uptake, periplasm) (EC 3.6.3.24), encoded by IMMFLOJA_01477 or IMMFLOJA_05037 or IMMFLOJA_05671.
- L-Arginine + NADPH + O2 → H2O + NADP+ + N-(omega)-Hydroxyarginine in the cytosol. Nitric Oxide Synthase (intermediate forming), encoded by IMMFLOJA_03253.
- NADPH + 2 N-(omega)-Hydroxyarginine + O2 ⇌ 2 L-Citrulline + 3 H+ + NADP+ + 2 Nitric oxide in the cytosol. N-omega-Hydroxyarginine NADPH oxygen oxidoreductase, encoded by IMMFLOJA_03253.
- O2 [periplasm] ⇌ O2 [cytosol]. O2 transport via diffusion (periplasm), spontaneous (no gene).
- ATP [cytosol] + H2O [cytosol] + Phosphate [periplasm] → ADP [cytosol] + H+ [cytosol] + 2 Phosphate [cytosol]. Phosphate transport via ABC system (uptake, periplasm) (EC 3.6.3.27), encoded by IMMFLOJA_01604 or IMMFLOJA_05708.
- H2O + Salmochelin-S4-Fe-III → Salmochelin-S2-Fe-III in the periplasm. Salmochelin s4 fe3 hydrolase, encoded by IMMFLOJA_04982.
- ATP [cytosol] + H2O [cytosol] + Salmochelin-S2-Fe-III [periplasm] → ADP [cytosol] + H+ [cytosol] + Phosphate [cytosol] + Salmochelin-S2-Fe-III [cytosol]. Salmochelin s2 Fe III transport via ABC system periplasm, encoded by IMMFLOJA_01867.
- FADH2 + 2 Salmochelin-S2-Fe-III → FAD + 2 Fe2+ + 4 H+ + 2 Salmochelin-S2 in the cytosol. Salmochelin s2 Fe III reduction and offloading, encoded by IMMFLOJA_00019.
- H2O + Salmochelin-S2 → Salmochelin-S1 + Salmochelin-SX in the cytosol. Salmochelin s2 hydrolase, encoded by IMMFLOJA_00019.
- H2O + Salmochelin-S1 → 2,3-dihydroxybenzoylserine + Salmochelin-SX + H+ in the cytosol. Salmochelin s1 hydrolase, encoded by IMMFLOJA_00019.
- Reduced FMN + 2 Salmochelin-S2-Fe-III → 2 Fe2+ + FMN C17H19N4O9P + 4 H+ + 2 Salmochelin-S2 in the cytosol. Salmochelin s2 Fe III reduction and offloading, encoded by IMMFLOJA_00019.
- Reduced riboflavin + 2 Salmochelin-S2-Fe-III → 2 Fe2+ + 4 H+ + Riboflavin C17H20N4O6 + 2 Salmochelin-S2 in the cytosol. Salmochelin s2 Fe III reduction and offloading, encoded by IMMFLOJA_00019.
- ATP [cytosol] + H2O [cytosol] + Salmochelin-S4-Fe-III [periplasm] → ADP [cytosol] + H+ [cytosol] + Phosphate [cytosol] + Salmochelin-S4-Fe-III [cytosol]. Salmochelin S4 Fe III transport via ABC system periplasm, encoded by IMMFLOJA_01867.
- FADH2 + 2 Salmochelin-S4-Fe-III → FAD + 2 Fe2+ + 4 H+ + 2 Salmochelin-S4 in the cytosol. Salmochelin S4 Fe III reduction Fe III unloading, encoded by IMMFLOJA_00019.
- Reduced FMN + 2 Salmochelin-S4-Fe-III → 2 Fe2+ + FMN C17H19N4O9P + 4 H+ + 2 Salmochelin-S4 in the cytosol. Salmochelin S4 Fe III reduction Fe III unloading, encoded by IMMFLOJA_00019.
- Reduced riboflavin + 2 Salmochelin-S4-Fe-III → 2 Fe2+ + 4 H+ + Riboflavin C17H20N4O6 + 2 Salmochelin-S4 in the cytosol. Salmochelin S4 Fe III reduction Fe III unloading, encoded by IMMFLOJA_00019.
- H2O + Salmochelin-S4 → Salmochelin-S2 in the periplasm. Salmochelin s4 hydrolase, encoded by IMMFLOJA_04982.
- ATP [cytosol] + H2O [cytosol] + Selenate [periplasm] → ADP [cytosol] + H+ [cytosol] + Phosphate [cytosol] + Selenate [cytosol]. Selenatenate transport via ABC system (periplasm), encoded by IMMFLOJA_00482 or IMMFLOJA_05037.
- 2 H+ [periplasm] + Selenate [periplasm] → 2 H+ [cytosol] + Selenate [cytosol]. Selenate transport via proton symport (periplasm), encoded by IMMFLOJA_05037.
- ATP [cytosol] + H2O [cytosol] + Selenite [periplasm] → ADP [cytosol] + H+ [cytosol] + Phosphate [cytosol] + Selenite [cytosol]. Selenite ABC transporter (periplasm), encoded by IMMFLOJA_05037.
- H+ [periplasm] + Selenite [periplasm] → H+ [cytosol] + Selenite [cytosol]. Selenite transport via proton symport (periplasm), encoded by IMMFLOJA_05037.
- ATP [cytosol] + H2O [cytosol] + Sulfate [periplasm] → ADP [cytosol] + H+ [cytosol] + Phosphate [cytosol] + Sulfate [cytosol]. Sulfate transport via ABC system (periplasm) (EC 3.6.3.25), encoded by IMMFLOJA_00482 or IMMFLOJA_02649 or IMMFLOJA_05037.
- ATP [cytosol] + H2O [cytosol] + Thiosulfate [periplasm] → ADP [cytosol] + H+ [cytosol] + Phosphate [cytosol] + Thiosulfate [cytosol]. Thiosulfate transport via ABC system (periplasm) (EC 3.6.3.25), encoded by IMMFLOJA_00482 or IMMFLOJA_05037.
- ATP [cytosol] + H2O [cytosol] + Zinc [periplasm] → ADP [cytosol] + H+ [cytosol] + Phosphate [cytosol] + Zinc [cytosol]. Zinc (Zn+2) transport via ABC system (periplasm) (EC 3.6.3.5), encoded by IMMFLOJA_02649 or IMMFLOJA_03241 or IMMFLOJA_04564.
- ATP [cytosol] + H2O [cytosol] + Potassium [periplasm] → ADP [cytosol] + H+ [cytosol] + Potassium [cytosol] + Phosphate [cytosol]. Potassium ABC transporter (periplasm) (EC 3.6.3.10, 3.6.3.12), encoded by IMMFLOJA_04483.
- H+ [periplasm] + Potassium [cytosol] → H+ [cytosol] + Potassium [periplasm]. Potassium transport out via proton antiport (periplasm), encoded by IMMFLOJA_01078.
- H+ [periplasm] + Potassium [periplasm] → H+ [cytosol] + Potassium [cytosol]. Potassium transport in via proton symport (periplasm), encoded by IMMFLOJA_03199 or IMMFLOJA_05921.
- 2 H+ [periplasm] + Magnesium [cytosol] → 2 H+ [cytosol] + Magnesium [periplasm]. Magnesium (Mg+2) transport in/out via proton antiport (periplasm), no gene assigned.
- ATP [cytosol] + H2O [cytosol] + Magnesium [periplasm] → ADP [cytosol] + H+ [cytosol] + Magnesium [cytosol] + Phosphate [cytosol]. Magnesium (Mg+2) ABC transporter (ubtake, periplasm) (EC 3.6.3.2), encoded by IMMFLOJA_01477 or (IMMFLOJA_01478 and IMMFLOJA_04656).
Boundary reactions, periplasm, leaves the system: 2-3-dihydroxybenzoylserine trimer; Salmochelin-S2.
Boundary reactions, extracellular space, both ways: Selenite; Selenate.

Genes: IMMFLOJA_05290, IMMFLOJA_01938, IMMFLOJA_01867, IMMFLOJA_00019, IMMFLOJA_04982, IMMFLOJA_02705, IMMFLOJA_01630, IMMFLOJA_01774, IMMFLOJA_01853, IMMFLOJA_04736, IMMFLOJA_00482, IMMFLOJA_00484, IMMFLOJA_05919, IMMFLOJA_00689, IMMFLOJA_04483, IMMFLOJA_03199, IMMFLOJA_05921, IMMFLOJA_01078, IMMFLOJA_01477, IMMFLOJA_01478, IMMFLOJA_04656, IMMFLOJA_04564, IMMFLOJA_05037, IMMFLOJA_05671, IMMFLOJA_03253, IMMFLOJA_01604, IMMFLOJA_05708, IMMFLOJA_02649, IMMFLOJA_03241

Subsystem: Inorganic Ion Transport and Metabolism